KBase model GCF_000007645.1: Arginine and proline metabolism
Organism: Staphylococcus epidermidis ATCC 12228
23 reactions and 28 genes.
The model file names no subsystems; reactions are grouped by the subsystem or pathway that their identifiers have in BiGG, VMH, KEGG or MetaCyc, so a group may be only a fragment of its pathway.

1. L-glutamate 5-semialdehyde dehydratase (spontaneous) (rxn02374_c0)
   L-Glutamate5-semialdehyde => H2O + H+ + 1-Pyrroline-5-carboxylate  (cytosol)

2. Proline dehydrogenase (rxn09188_c0), EC 1.5.99.8
   FAD + L-Proline <=> FADH2 + 1-Pyrroline-5-carboxylate  (cytosol)
   Genes: SE1437

3. L-Proline:NADP+ 5-oxidoreductase (rxn00931_c0), EC 1.5.1.2
   NADP + L-Proline <=> NADPH + 2 H+ + 1-Pyrroline-5-carboxylate  (cytosol)
   Genes: SE1186

4. L-Proline:NAD+ 5-oxidoreductase (rxn00929_c0), EC 1.5.1.2
   NAD + L-Proline <=> NADH + 2 H+ + 1-Pyrroline-5-carboxylate  (cytosol)
   Genes: SE1186

5. Spermidine acetyltransferase (N8) (rxn09265_c0), EC 2.3.1.57
   Acetyl-CoA + Spermidine => CoA + H+ + N8-Acetylspermidine  (cytosol)
   Genes: SE2303 and SE0026 and SE0046

6. L-Arginine iminohydrolase (rxn00395_c0), EC 3.5.3.6
   H2O + L-Arginine => NH3 + Citrulline  (cytosol)
   Genes: SE0106 and SE2217

7. N2-Acetyl-L-ornithine:2-oxoglutarate aminotransferase (rxn01637_c0), EC 2.6.1.11
   2-Oxoglutarate + N-Acetylornithine <=> L-Glutamate + 2-Acetamido-5-oxopentanoate  (cytosol)
   Genes: SE1209

8. Acetyl-CoA:L-glutamate N-acetyltransferase (rxn00192_c0), EC 2.3.1.1
   Acetyl-CoA + L-Glutamate => CoA + H+ + N-Acetyl-L-glutamate  (cytosol)
   Genes: SE1211

9. N2-Acetyl-L-ornithine:L-glutamate N-acetyltransferase (rxn01636_c0), EC 2.3.1.35
   L-Glutamate + N-Acetylornithine <=> Ornithine + N-Acetyl-L-glutamate  (cytosol)
   Genes: SE1211

10. L-ornithine ammonia-lyase (cyclizing; L-proline-forming) (rxn00471_c0), EC 4.3.1.12
   Ornithine => NH3 + L-Proline  (cytosol)
   Genes: SE0315

11. N2-Acetyl-L-ornithine amidohydrolase (rxn00469_c0), EC 3.5.1.14, 3.5.1.16
   H2O + N-Acetylornithine <=> Acetate + Ornithine  (cytosol)
   Genes: SE0216 and SE2035 and SE2220

12. Carbamoyl-phosphate:L-ornithine carbamoyltransferase (rxn01019_c0), EC 2.1.3.3
   Ornithine + Carbamoylphosphate => Phosphate + H+ + Citrulline  (cytosol)
   Genes: SE0229 and SE2216 and SE0103

13. L-ornithine carboxy-lyase (putrescine-forming) (rxn00470_c0), EC 4.1.1.17
   Ornithine + H+ => CO2 + Putrescine  (cytosol)

14. ATP:N-acetyl-L-glutamate 5-phosphotransferase (rxn01917_c0), EC 2.7.2.8
   ATP + N-Acetyl-L-glutamate <=> ADP + n-acetylglutamyl-phosphate  (cytosol)
   Genes: SE1210

15. N-acetyl-L-glutamate-5-semialdehyde:NADP+ 5-oxidoreductase (phosphrylating) (rxn02465_c0), EC 1.2.1.38
   NADPH + H+ + n-acetylglutamyl-phosphate => NADP + Phosphate + 2-Acetamido-5-oxopentanoate  (cytosol)
   Genes: SE1212

16. 4-Guanidinobutanamide amidohydrolase (rxn02275_c0), EC 3.5.1.4
   H2O + 4-Guanidinobutanamide => NH3 + 4-Guanidinobutanoate  (cytosol)
   Genes: SE1633

17. L-arginine carboxy-lyase (agmatine-forming) (rxn00405_c0), EC 4.1.1.19
   L-Arginine + H+ => CO2 + Agmatine  (cytosol)
   Genes: SE2302

18. trans-4-Hydroxy-L-proline:(acceptor) oxidoreductase (rxn02359_c0), EC 1.5.-.-
   FAD + trans-4-Hydroxy-L-proline <=> FADH2 + 3-Hydroxy-L-1-pyrroline-5-carboxylate  (cytosol)
   Genes: SE1437

19. 4-Aminobutyraldehyde:NAD+ oxidoreductase (rxn01459_c0), EC 1.2.1.3
   H2O + NADP + 4-Aminobutanal => NADPH + 2 H+ + GABA  (cytosol)
   Genes: SE1603 and SE1720

20. 4-aminobutanal:NAD+ 1-oxidoreductase (rxn01851_c0), EC 1.2.1.-, 1.2.1.19, 1.2.1.3
   H2O + NAD + 4-Aminobutanal => NADH + 2 H+ + GABA  (cytosol)
   Genes: SE1603 and SE1720

21. L-Glutamate 5-semialdehyde:NAD+ oxidoreductase (rxn00183_c0), EC 1.2.1.88, 1.5.1.12
   H2O + NAD + L-Glutamate5-semialdehyde => NADH + L-Glutamate + 2 H+  (cytosol)
   Genes: SE2116

22. Urea-1-carboxylate amidohydrolase (rxn00002_c0), EC 3.5.1.54
   H2O + 3 H+ + Allophanate => 2 CO2 + 2 NH3  (cytosol)
   Genes: SE0492 and SE0493 and SE1290 and SE1291

23. L-Arginine,NADPH:oxygen oxidoreductase (N-(omega)-hydroxyarginine-forming) (rxn00400_c0), EC 1.14.13.39
   NADPH + O2 + L-Arginine + H+ => H2O + NADP + N-(omega)-Hydroxyarginine  (cytosol)
   Genes: SE1598

Genes: SE1211, SE2303, SE0026, SE0046, SE0106, SE2217, SE0315, SE1437, SE1209, SE1633, SE2302, SE1210, SE1186, SE0216, SE2035, SE2220, SE1603, SE1720, SE1212, SE2116, SE0492, SE0493, SE1290, SE1291, SE0229, SE2216, SE0103, SE1598